548.605 (emmamglass/ProbioticsAndWomensHealth): Glycerophospholipid metabolism
Organism: Klebsiella aerogenes
25 reactions and 35 genes.
The model file names no subsystems; reactions are grouped by the subsystem or pathway that their identifiers have in BiGG, VMH, KEGG or MetaCyc, so a group may be only a fragment of its pathway.
Gene identifiers with a prefix, such as eae:EAE_09260, appear to be sequence matches in KEGG and can belong to other species.

1. Phsophatidyl-L-serine carboxy-lyase, EC 4.1.1.65
   ps_BS + H+ <=> CO2 + Phosphatidylethanolamine  (cytosol)
   Genes: eae:EAE_09260 or tpar:AV541_04870 or lbj:LBJ_1632

2. Phosphatidylethanolamine phosphatidohydrolase, EC 3.1.4.4
   Phosphatidylethanolamine + H2O <=> 1,2-diacyl-sn-glycerol 3-phosphate + H+ + Aminoethanol  (cytosol)
   Genes: pfg:AB870_00235 or pox:MB84_26790 or llu:AKJ09_09940 or nwa:Nwat_1713 or mfu:LILAB_12705

3. Phosphatidylcholine phosphatidohydrolase, EC 3.1.4.4
   Lecithin + H2O <=> Choline + H+ + 1,2-diacyl-sn-glycerol 3-phosphate  (cytosol)
   Genes: pfg:AB870_00235 or pox:MB84_26790 or llu:AKJ09_09940 or nwa:Nwat_1713 or mfu:LILAB_12705

4. CTP:phosphatidate cytidyltransferase, EC 2.7.7.41
   CTP + 1,2-diacyl-sn-glycerol 3-phosphate <=> PPi + CDP-diacylglycerol  (cytosol)
   Genes: eae:EAE_11670 or klw:DA718_15505

5. CDPdiacylglycerol:sn-glycerol-3-phosphate 3-phosphatidyltransferase, EC 2.7.8.5
   Glycerol-3-phosphate + CDP-diacylglycerol <=> CMP + H+ + Phosphatidylglycerophosphate  (cytosol)
   Genes: eae:EAE_23015 or vfi:VF_A0094 or hhu:AR456_14380

6. Phosphatidylglycerophosphate phosphohydrolase, EC 3.1.3.27
   Phosphatidylglycerophosphate + H2O <=> Phosphate + Phosphatidylglycerol  (cytosol)
   Genes: smag:AN936_03770 or ear:CCG31465 or ear:CCG29671 or eae:EAE_00880

7. cardiolipin synthase, EC 2.7.8.-
   2 Phosphatidylglycerol <=> Glycerol + Cardiolipin  (cytosol)
   Genes: xph:XppCFBP6546_13635 or msao:MYCSP_10250 or eae:EAE_14530 or eae:EAE_16940

8. CDPdiacylglycerol phosphatidylhydrolase, EC 3.6.1.26
   H2O + CDP-diacylglycerol <=> CMP + 2 H+ + 1,2-diacyl-sn-glycerol 3-phosphate  (cytosol)
   Genes: eae:EAE_06490

9. Phosphatidylethanolamine 2-acylhydrolase, EC 3.1.1.4
   H2O + Phosphatidylethanolamine <=> L-2-Lysophosphatidylethanolamine + Carboxylic acid + H+  (cytosol)
   Genes: eae:EAE_07930

10. L-2-Lysophosphatidylethanolamine aldehydohydrolase, EC 3.1.1.5
   L-1-Lysophosphatidylethanolamine + H2O <=> Glycerophosphoethanolamine + Carboxylic acid + H+  (cytosol)
   Genes: dal:Dalk_2094

11. 1-Acyl-sn-glycero-3-phosphoethanolamine aldehydohydrolase, EC 3.1.1.5
   L-2-Lysophosphatidylethanolamine + H2O <=> Carboxylic acid + H+ + Glycerophosphoethanolamine  (cytosol)
   Genes: dal:Dalk_2094

12. 2-Lysophosphatidylcholine Acylhydrolase, EC 3.1.1.5
   2-Lysolecithin + H2O <=> Carboxylic acid + H+ + Glycerophosphocholine  (cytosol)
   Genes: dal:Dalk_2094

13. Phosphatidylserine 1-acylhydrolase, EC 3.1.1.32
   H2O + ps_BS <=> 2-Acyl-sn-glycero-3-phosphoserine + Carboxylic acid + H+  (cytosol)
   Genes: eae:EAE_07930

14. Phosphatidylethanolamine 1-acylhydrolase, EC 3.1.1.32
   H2O + Phosphatidylethanolamine <=> Carboxylic acid + H+ + L-1-Lysophosphatidylethanolamine  (cytosol)
   Genes: eae:EAE_07930

15. 2-Acyl-sn-glycero-3-phosphocholine acylhydrolase, EC 3.1.1.5
   3-Lysolecithin + H2O <=> Glycerophosphocholine + Fatty acid + H+  (cytosol)
   Genes: dal:Dalk_2094

16. Sn-Glycero-3-Phosphocholine Glycerophosphohydrolase, EC 3.1.4.2, 3.1.4.46
   H2O + Glycerophosphocholine => H+ + Glycerol-3-phosphate + Choline  (cytosol)
   Genes: kpn:KPN_02645 or eae:EAE_05455 or ppnm:LV28_22505

17. 1.1.1.8-RXN, EC 1.1.1.94
   Glycerol-3-phosphate + NAD <=> NADH + H+ + Glycerone-phosphate  (cytosol)
   Genes: eae:EAE_06250

18. Glycerol-3-Phosphate Dehydrogenase (Nad(P)+)-(Nadp), EC 1.1.1.94
   NADP + Glycerol-3-phosphate <=> NADPH + H+ + Glycerone-phosphate  (cytosol)
   Genes: eae:EAE_06250

19. RXN-6841, EC 1.1.5.3, 1.1.99.5
   FAD + Glycerol-3-phosphate <=> Glycerone-phosphate + FADH2  (cytosol)
   Genes: crs:FQB35_11585 or eae:EAE_24270 or eae:EAE_24275 or eae:EAE_05370 or eae:EAE_24265 or fbl:Fbal_1758

20. Phosphatidylcholine 2-acylhydrolase, EC 3.1.1.4
   H2O + Lecithin <=> H+ + 2-Lysolecithin + Fatty acid  (cytosol)
   Genes: eae:EAE_07930

21. Phosphatidylcholine 1-acylhydrolase, EC 3.1.1.32
   H2O + Lecithin <=> H+ + 3-Lysolecithin + Fatty acid  (cytosol)
   Genes: eae:EAE_07930

22. Glycerophosphodiester phosphodiesterase (Glycerophosphoethanolamine), EC 3.1.4.2, 3.1.4.46
   H2O + Glycerophosphoethanolamine => H+ + Glycerol-3-phosphate + Aminoethanol  (cytosol)
   Genes: kpn:KPN_02645 or eae:EAE_05455 or ppnm:LV28_22505

23. S-Adenosyl-L-methionine:phosphatidylethanolamine N-methyltransferase, EC 2.1.1.17
   S-Adenosyl-L-methionine + Phosphatidylethanolamine <=> Phosphatidyl-N-methylethanolamine + S-Adenosyl-homocysteine + H+  (cytosol)
   Genes: ssal:SPISAL_03725

24. S-Adenosyl-L-Methionine:Phosphatidyl-N-Dimethylethanolamine N-Methyltransferase, EC 2.1.1.71
   Phosphatidyl-N-dimethylethanolamine + S-Adenosyl-L-methionine <=> S-Adenosyl-homocysteine + H+ + Lecithin  (cytosol)
   Genes: ssal:SPISAL_03725

25. Phosphatidyl-N-Methylethanolamine N-Methyltransferase, EC 2.1.1.71
   S-Adenosyl-L-methionine + Phosphatidyl-N-methylethanolamine <=> S-Adenosyl-homocysteine + H+ + Phosphatidyl-N-dimethylethanolamine  (cytosol)
   Genes: ssal:SPISAL_03725

Genes: xph:XppCFBP6546_13635, msao:MYCSP_10250, eae:EAE_14530, eae:EAE_16940, eae:EAE_06250, pfg:AB870_00235, pox:MB84_26790, llu:AKJ09_09940, nwa:Nwat_1713, mfu:LILAB_12705, crs:FQB35_11585, eae:EAE_24270, eae:EAE_24275, eae:EAE_05370, eae:EAE_24265, fbl:Fbal_1758, smag:AN936_03770, ear:CCG31465, ear:CCG29671, eae:EAE_00880, eae:EAE_09260, tpar:AV541_04870, lbj:LBJ_1632, eae:EAE_23015, vfi:VF_A0094, hhu:AR456_14380, eae:EAE_11670, klw:DA718_15505, dal:Dalk_2094, eae:EAE_07930, eae:EAE_06490, kpn:KPN_02645, eae:EAE_05455, ppnm:LV28_22505, ssal:SPISAL_03725